One subsystem of 1334_or_mb1_mdr_rdr_dp_mb2_lib_bz_fix (JorgeAEP/JorgeEspejel_MasterThesis), a genome-scale metabolic model of an organism or community that the file does not name: 46 reactions and 39 genes.
The model file names no subsystems; reactions are grouped by the subsystem or pathway that their identifiers have in BiGG, VMH, KEGG or MetaCyc, so a group may be only a fragment of its pathway.

1. L arabinitol transport via passive diffusion
   L Arabinitol [extracellular space] <=> L Arabinitol [cytosol]

2. 4 aminobutyrate reversible transport in via proton symport
   4-Aminobutanoate [extracellular space] + H+ [extracellular space] => 4-Aminobutanoate [cytosol] + H+ [cytosol]
   Genes: BIPGIN_01588

3. Acetaldehyde reversible transport
   Acetaldehyde [extracellular space] <=> Acetaldehyde [cytosol]
   Genes: none (spontaneous)

4. 2 oxoglutarate reversible transport via symport
   2-Oxoglutarate [extracellular space] + H+ [extracellular space] => 2-Oxoglutarate [cytosol] + H+ [cytosol]
   Genes: BIPGIN_00923

5. Alanine-Sodium symporter
   L-Alanine [extracellular space] + Sodium [extracellular space] => L-Alanine [cytosol] + Sodium [cytosol]
   Genes: BIPGIN_03573

6. L arganine reversible transport via proton symport
   L-Arginine [extracellular space] + H+ [extracellular space] => L-Arginine [cytosol] + H+ [cytosol]
   Genes: BIPGIN_01856

7. ARGtiDF
   L-Arginine [extracellular space] <=> L-Arginine [cytosol]
   Genes: BIPGIN_00404 or BIPGIN_03573

8. Benzoate transport (diffusion)
   Benzoate [extracellular space] <=> Benzoate [cytosol]
   Genes: none (spontaneous)

9. L cysteine reversible transport via proton symport
   L-Cysteine [extracellular space] + H+ [extracellular space] => L-Cysteine [cytosol] + H+ [cytosol]
   Genes: BIPGIN_00230

10. Deoxyadenosine transport in via proton symport
   Deoxyadenosine [extracellular space] + H+ [extracellular space] => Deoxyadenosine [cytosol] + H+ [cytosol]
   Genes: BIPGIN_02085

11. Deoxyribose transport via ABC system
   ATP [cytosol] + Deoxyribose [extracellular space] + H2O [cytosol] => ADP [cytosol] + Deoxyribose [cytosol] + H+ [cytosol] + Phosphate [cytosol]
   Genes: BIPGIN_01961 and BIPGIN_01962 and BIPGIN_04084

12. D lactate transport via proton symport
   H+ [extracellular space] + D-Lactate [extracellular space] => H+ [cytosol] + D-Lactate [cytosol]
   Genes: BIPGIN_02758

13. Iron  II  transport
   Fe2+ [extracellular space] => Fe2+ [cytosol]
   Genes: BIPGIN_00033

14. Fructose transport via PEP:Pyr PTS (f6p generating)
   D-Fructose [extracellular space] + Phosphoenolpyruvate [cytosol] => D-Fructose 6-phosphate [cytosol] + Pyruvate [cytosol]
   Genes: BIPGIN_01198

15. Fumarate transport via proton symport (2 H)
   Fumarate [extracellular space] + 2 H+ [extracellular space] => Fumarate [cytosol] + 2 H+ [cytosol]
   Genes: BIPGIN_03884

16. Glyceraldehyde facilitated diffusion
   D-Glyceraldehyde [extracellular space] <=> D-Glyceraldehyde [cytosol]
   Genes: BIPGIN_03621 or BIPGIN_03984

17. Glycolate transport via proton symport, reversible
   Glycolate [extracellular space] + H+ [extracellular space] => Glycolate [cytosol] + H+ [cytosol]
   Genes: BIPGIN_01579

18. Glycerol transport via channel
   Glycerol [cytosol] <=> Glycerol [extracellular space]
   Genes: BIPGIN_03621 or BIPGIN_03984

19. Glycine reversible transport via proton symport
   Glycine [extracellular space] + H+ [extracellular space] => Glycine [cytosol] + H+ [cytosol]
   Genes: BIPGIN_01459

20. Guanosine transport in via proton symport
   Guanosine [extracellular space] + H+ [extracellular space] => Guanosine [cytosol] + H+ [cytosol]
   Genes: BIPGIN_02085

21. Guanine reversible transport via proton symport
   Guanine [extracellular space] + H+ [extracellular space] => Guanine [cytosol] + H+ [cytosol]
   Genes: BIPGIN_02371

22. H2O transport via diffusion
   H2O [extracellular space] <=> H2O [cytosol]
   Genes: BIPGIN_03984 (can also be spontaneous)

23. Hypoxanthine reversible transport via proton symport
   H+ [extracellular space] + Hypoxanthine [extracellular space] => H+ [cytosol] + Hypoxanthine [cytosol]
   Genes: BIPGIN_02371

24. Potassium reversible transport  via proton symport
   H+ [extracellular space] + Potassium [extracellular space] => H+ [cytosol] + Potassium [cytosol]
   Genes: BIPGIN_02031 or BIPGIN_02450 or BIPGIN_02947 or (BIPGIN_02031 and BIPGIN_02450)

25. L lysine reversible transport via proton symport
   H+ [extracellular space] + L-Lysine [extracellular space] => H+ [cytosol] + L-Lysine [cytosol]
   Genes: BIPGIN_02139

26. LYStiDF
   L-Lysine [extracellular space] <=> L-Lysine [cytosol]
   Genes: BIPGIN_00404 or BIPGIN_02139 or BIPGIN_03573

27. L lactate reversible transport via proton symport
   H+ [extracellular space] + L-Lactate [extracellular space] => H+ [cytosol] + L-Lactate [cytosol]
   Genes: BIPGIN_00563 or BIPGIN_01579 or BIPGIN_02758

28. Maltotetraose transport via ABC system, EC 3.6.3
   ATP [cytosol] + H2O [cytosol] + Maltotetraose [extracellular space] => ADP [cytosol] + H+ [cytosol] + Maltotetraose [cytosol] + Phosphate [cytosol]
   Genes: BIPGIN_00786 and BIPGIN_00787

29. Maltose transport in via proton symport
   H+ [extracellular space] + Maltose [extracellular space] => H+ [cytosol] + Maltose [cytosol]
   Genes: BIPGIN_02411

30. Malate transport via proton symport (2 H)
   2 H+ [extracellular space] + L-Malate [extracellular space] => 2 H+ [cytosol] + L-Malate [cytosol]
   Genes: BIPGIN_03884

31. D mannose transport in via proton symport
   H+ [extracellular space] + D-Mannose [extracellular space] => H+ [cytosol] + D-Mannose [cytosol]
   Genes: BIPGIN_02411

32. Sodium transport (uniport)
   Sodium [extracellular space] => Sodium [cytosol]
   Genes: BIPGIN_02210

33. Sodium proton antiporter  HNA is 11
   H+ [extracellular space] + Sodium [cytosol] => H+ [cytosol] + Sodium [extracellular space]
   Genes: BIPGIN_01871 or BIPGIN_01872 or BIPGIN_01873

34. Ammonia reversible transport
   Ammonium [extracellular space] <=> Ammonium [cytosol]
   Genes: BIPGIN_00670

35. NO transport (diffusion)
   Nitric oxide [extracellular space] <=> Nitric oxide [cytosol]

36. Ornithine transport via diffusion
   Ornithine [extracellular space] <=> Ornithine [cytosol]
   Genes: BIPGIN_00404 or BIPGIN_03573

37. Heme transport
   Protoheme [extracellular space] <=> Protoheme [cytosol]
   Genes: BIPGIN_00233

38. Phosphate reversible transport via symport
   H+ [extracellular space] + Phosphate [extracellular space] => H+ [cytosol] + Phosphate [cytosol]
   Genes: BIPGIN_01310

39. Pantothenate reversible transport via proton symport
   H+ [extracellular space] + (R)-Pantothenate [extracellular space] => H+ [cytosol] + (R)-Pantothenate [cytosol]
   Genes: BIPGIN_00141

40. L proline reversible transport via proton symport
   H+ [extracellular space] + L-Proline [extracellular space] => H+ [cytosol] + L-Proline [cytosol]
   Genes: BIPGIN_01206

41. Pyruvate transport in via proton symport
   H+ [extracellular space] + Pyruvate [extracellular space] => H+ [cytosol] + Pyruvate [cytosol]
   Genes: BIPGIN_02758

42. Spermidine transport in via proton antiport
   H+ [extracellular space] + Spermidine [cytosol] => H+ [cytosol] + Spermidine [extracellular space]
   Genes: BIPGIN_03355

43. Succinate transport via proton symport
   H+ [extracellular space] + Succinate [extracellular space] => H+ [cytosol] + Succinate [cytosol]
   Genes: BIPGIN_03884 or BIPGIN_04051 or BIPGIN_04621

44. Sucrose transport in via proton symport
   H+ [extracellular space] + Sucrose [extracellular space] => H+ [cytosol] + Sucrose [cytosol]
   Genes: BIPGIN_02411

45. Urea transport via facilitate diffusion
   Urea [extracellular space] <=> Urea [cytosol]
   Genes: BIPGIN_03984

46. Xanthosine transport in via proton symport
   H+ [extracellular space] + Xanthosine [extracellular space] => H+ [cytosol] + Xanthosine [cytosol]
   Genes: BIPGIN_02085

Genes: BIPGIN_01588, BIPGIN_00923, BIPGIN_03573, BIPGIN_01856, BIPGIN_00404, BIPGIN_00230, BIPGIN_02085, BIPGIN_01961, BIPGIN_01962, BIPGIN_04084, BIPGIN_02758, BIPGIN_00033, BIPGIN_01198, BIPGIN_03884, BIPGIN_03621, BIPGIN_03984, BIPGIN_01579, BIPGIN_01459, BIPGIN_02371, BIPGIN_02031, BIPGIN_02450, BIPGIN_02947, BIPGIN_02139, BIPGIN_00563, BIPGIN_00786, BIPGIN_00787, BIPGIN_02411, BIPGIN_02210, BIPGIN_01871, BIPGIN_01872, BIPGIN_01873, BIPGIN_00670, BIPGIN_00233, BIPGIN_01310, BIPGIN_00141, BIPGIN_01206, BIPGIN_03355, BIPGIN_04051, BIPGIN_04621

Subsystem: Transport, extracellular